ubiquinol-8 biosynthesis (prokaryotic) in Betaproteobacteria bacterium
Subsystem of Betaproteobacteria_bacterium (AuReMe/HoloInteract), a genome-scale metabolic model of Betaproteobacteria bacterium. It holds 5 reactions and 4 genes.

- S-adenosyl-L-methionine + 3-(all-trans-octaprenyl)benzene-1,2-diol -> H+ + 2-methoxy-6-(all-trans-octaprenyl)phenol + S-adenosyl-L-homocysteine in the cytosol. 2-octaprenyl-6-hydroxyphenyl methylase, encoded by IPN24_02950.
- S-adenosyl-L-methionine + 2-methoxy-6-all trans-octaprenyl-1,4-benzoquinol -> H+ + S-adenosyl-L-homocysteine + 6-methoxy-3-methyl-2-all-trans-octaprenyl-1,4-benzoquinol in the cytosol. bifunctional demethylmenaquinone methyltransferase/2-methoxy-6-polyprenyl-1,4-benzoquinol methylase UbiE, encoded by IPN24_19980.
- all-trans-octaprenyl diphosphate + 4-Hydroxybenzoate -> 4-hydroxy-3-octaprenylbenzoate + diphosphate in the cytosol. 4-hydroxybenzoate octaprenyltransferase, encoded by IPN24_12025.
- H+ + 4-hydroxy-3-octaprenylbenzoate -> 2-octaprenylphenol + CO2 in the cytosol. 4-hydroxy-3-polyprenylbenzoate decarboxylase, encoded by IPN24_12060.
- S-adenosyl-L-methionine + 3-demethylubiquinol-8 -> H+ + ubiquinol-8 + S-adenosyl-L-homocysteine in the cytosol. bifunctional 2-polyprenyl-6-hydroxyphenol methylase/3-demethylubiquinol 3-O-methyltransferase UbiG, encoded by IPN24_02950.

Genes: IPN24_02950, IPN24_19980, IPN24_12060, IPN24_12025